Alanine, aspartate and glutamate metabolism in Bifidobacterium pseudocatenulatum
Subsystem of 28026.0 (lanl/friendlyNets), a genome-scale metabolic model of Bifidobacterium pseudocatenulatum. It holds 12 reactions and 18 genes.
The model file names no subsystems; reactions are grouped by the subsystem or pathway that their identifiers have in BiGG, VMH, KEGG or MetaCyc, so a group may be only a fragment of its pathway.

- H2O + 2 ATP + CO2 + NH3 -> Carbamoylphosphate + 2 ADP + Phosphate + 3 H+ in the cytosol. Carbon-dioxide:ammonia ligase (ADP-forming,carbamate-phosphorylating) (EC 6.3.4.16, 6.3.4.16-), encoded by QTL82292.1.
- L-Asparagine + H2O -> NH3 + L-Aspartate in the cytosol. L-Asparagine amidohydrolase (EC 3.5.1.1, 3.5.1.38), encoded by QTL81639.1.
- 2-Oxoglutarate + L-Aspartate <-> L-Glutamate + Oxaloacetate in the cytosol. L-Aspartate:2-oxoglutarate aminotransferase (EC 2.6.1.1), encoded by QTL81769.1 or QTL81769.1 or QTL82067.1 or QTL81821.1.
- 2-Oxoglutarate + L-Alanine <-> Pyruvate + L-Glutamate in the cytosol. L-Alanine:2-oxoglutarate aminotransferase (EC 2.6.1.2), encoded by QTL81047.1 or QTL82527.1.
- L-Glutamine + D-fructose-6-phosphate <-> L-Glutamate + D-Glucosamine phosphate in the cytosol. L-glutamine:D-fructose-6-phosphate isomerase (deaminating) (EC 2.6.1.16), encoded by QTL82035.1.
- ATP + NH3 + L-Glutamate -> ADP + Phosphate + L-Glutamine + H+ in the cytosol. L-Glutamate:ammonia ligase (ADP-forming) (EC 6.3.1.2), encoded by QTL81203.1 or QTL81034.1.
- H2O + L-Glutamine -> NH3 + L-Glutamate in the cytosol. L-Glutamine amidohydrolase (EC 3.5.1.2, 3.5.1.38, 6.3.5.4), encoded by QTL82102.1 or QTL81082.1 or QTL82103.1.
- H2O + NADP + L-Glutamate <-> NADPH + NH3 + 2-Oxoglutarate + H+ in the cytosol. L-Glutamate:NADP+ oxidoreductase (deaminating) (EC 1.4.1.3, 1.4.1.4), encoded by QTL81607.1 or QTL82331.1 or QTL82330.1.
- NADP + 2 L-Glutamate <-> NADPH + 2-Oxoglutarate + L-Glutamine + H+ in the cytosol. L-Glutamate:NADP+ oxidoreductase (transaminating) (EC 1.4.1.13), encoded by QTL82331.1 and QTL82330.1.
- Citrulline + ATP + L-Aspartate -> PPi + AMP + 2 H+ + L-Argininosuccinate in the cytosol. L-Citrulline:L-aspartate ligase (AMP-forming) (EC 6.3.4.5), encoded by QTL81021.1.
- L-Argininosuccinate <-> L-Arginine + Fumarate in the cytosol. 2-(Nomega-L-arginino)succinate arginine-lyase (fumarate-forming) (EC 4.3.2.1), encoded by QTL81020.1.
- NH3 + Fumarate -> L-Aspartate in the cytosol. L-Aspartate ammonia-lyase (EC 3.5.1.38, 4.3.1.1), no gene assigned.

Genes: QTL81047.1, QTL82527.1, QTL81020.1, QTL82035.1, QTL81203.1, QTL81034.1, QTL82292.1, QTL82102.1, QTL81082.1, QTL82103.1, QTL81607.1, QTL82331.1, QTL82330.1, QTL81769.1, QTL82067.1, QTL81821.1, QTL81021.1, QTL81639.1